# Lysine degradation - Klebsiella pneumoniae subsp. pneumoniae KPNIH27
KEGG pathway kpz00310
Organism: Klebsiella pneumoniae subsp. pneumoniae KPNIH27 (Prokaryotes > Bacteria > Enterobacteria > Klebsiella)
The steps and any description are KEGG's general ones. This genome's genes are matched to them by orthology.
Only part of this genome's gene assignments is listed here.
Class: Metabolism > Amino acid metabolism

## Reactions
* 5-Aminopentanoate <=> 5-Oxopentanoate. 5-Aminopentanoate + 2-Oxoglutarate <=> 5-Oxopentanoate + L-Glutamate (R02274, EC 2.6.1.48). Catalysed by 4-aminobutyrate aminotransferase / (S)-3-amino-2-methylpropionate transaminase / 5-aminovalerate transaminase: KPNIH27_04760.
* 5-Oxopentanoate <=> Glutarate. 5-Oxopentanoate + NAD+ + H2O <=> Glutarate + NADH + H+ (R02401, EC 1.2.1.20). Catalysed by succinate-semialdehyde dehydrogenase / glutarate-semialdehyde dehydrogenase: KPNIH27_03060, gabD (KPNIH27_04765), gabD (KPNIH27_08910), KPNIH27_26635, KPNIH27_29420.
* Crotonoyl-CoA => (S)-3-Hydroxybutanoyl-CoA. (S)-3-Hydroxybutanoyl-CoA <=> Crotonoyl-CoA + H2O (R03026, EC 4.2.1.17). Catalysed by enoyl-CoA hydratase: KPNIH27_11575; 3-hydroxyacyl-CoA dehydrogenase / enoyl-CoA hydratase / 3-hydroxybutyryl-CoA epimerase: fadJ (KPNIH27_18120); 3-hydroxyacyl-CoA dehydrogenase / enoyl-CoA hydratase / 3-hydroxybutyryl-CoA epimerase / enoyl-CoA isomerase: fadB (KPNIH27_01015).
* (S)-3-Hydroxybutanoyl-CoA <=> Acetoacetyl-CoA. (S)-3-Hydroxybutanoyl-CoA + NAD+ <=> Acetoacetyl-CoA + NADH + H+ (R01975, EC 1.1.1.35). Catalysed by 3-hydroxyacyl-CoA dehydrogenase / enoyl-CoA hydratase / 3-hydroxybutyryl-CoA epimerase: fadJ; 3-hydroxyacyl-CoA dehydrogenase / enoyl-CoA hydratase / 3-hydroxybutyryl-CoA epimerase / enoyl-CoA isomerase: fadB.
* Acetoacetyl-CoA => Acetyl-CoA. 2 Acetyl-CoA <=> CoA + Acetoacetyl-CoA (R00238, EC 2.3.1.9). Catalysed by acetyl-CoA C-acetyltransferase: KPNIH27_12770, KPNIH27_14525, KPNIH27_21000.
* L-Lysine <=> D-Lysine (R00460, EC 5.1.1.10). Catalysed by amino-acid racemase: KPNIH27_20925.
* Delta1-Piperideine-2-carboxylate => L-Pipecolate. L-Pipecolate + NADP+ <=> Delta1-Piperideine-2-carboxylate + NADPH + H+ (R02203, EC 1.5.1.21). Catalysed by delta1-piperideine-2-carboxylate reductase: KPNIH27_03165.
* [Dihydrolipoyllysine-residue succinyltransferase] S-glutaryldihydrolipoyllysine => Glutaryl-CoA. Glutaryl-CoA + Enzyme N6-(dihydrolipoyl)lysine <=> CoA + [Dihydrolipoyllysine-residue succinyltransferase] S-glutaryldihydrolipoyllysine (R02571, EC 2.3.1.61). Catalysed by 2-oxoglutarate dehydrogenase E2 component (dihydrolipoamide succinyltransferase): KPNIH27_07340.
* Enzyme N6-(dihydrolipoyl)lysine => Enzyme N6-(lipoyl)lysine. Enzyme N6-(dihydrolipoyl)lysine + NAD+ <=> Enzyme N6-(lipoyl)lysine + NADH + H+ (R07618, EC 1.8.1.4). Catalysed by dihydrolipoyl dehydrogenase: KPNIH27_04065, KPNIH27_04800.

## Modules complete in this genome
* Lysine degradation, bacteria, L-lysine => succinate (M00956)
